# Pantothenate and CoA biosynthesis - Pseudomonas aeruginosa RP73
KEGG pathway prp00770
Organism: Pseudomonas aeruginosa RP73 (Prokaryotes > Bacteria > other Gammaproteobacteria > Pseudomonas)
The steps and any description are KEGG's general ones. This genome's genes are matched to them by orthology.
Class: Metabolism > Metabolism of cofactors and vitamins

[Pantothenate biosynthesis, valine/L-aspartate => pantothenate (module M00119, complete in this genome)]
(1) L-Valine <=> 3-Methyl-2-oxobutanoic acid. L-Valine + 2-Oxoglutarate <=> 3-Methyl-2-oxobutanoic acid + L-Glutamate (R01214, EC 2.6.1.42). Catalysed by branched-chain amino acid aminotransferase: M062_26425.
(2) 3-Methyl-2-oxobutanoic acid => 2-Dehydropantoate. 5,10-Methylenetetrahydrofolate + 3-Methyl-2-oxobutanoic acid + H2O <=> Tetrahydrofolate + 2-Dehydropantoate (R01226, EC 2.1.2.11). Catalysed by 3-methyl-2-oxobutanoate hydroxymethyltransferase: M062_08520, M062_24930.
(3) 2-Dehydropantoate <=> (R)-Pantoate. (R)-Pantoate + NADP+ <=> 2-Dehydropantoate + NADPH + H+ (R02472, EC 1.1.1.169). Catalysed by 2-dehydropantoate 2-reductase: M062_09140, M062_23170.
(4) New starting compound: L-Aspartate => beta-Alanine. L-Aspartate <=> beta-Alanine + CO2 (R00489, EC 4.1.1.11). Catalysed by aspartate 1-decarboxylase: M062_24940.
(5) (R)-Pantoate + beta-Alanine => Pantothenate. ATP + (R)-Pantoate + beta-Alanine <=> AMP + Diphosphate + Pantothenate (R02473, EC 6.3.2.1). Catalysed by pantoate--beta-alanine ligase: panC (M062_24935).

[Coenzyme A biosynthesis, pantothenate => CoA (module M00120, complete in this genome)]
(1) Pantothenate => D-4'-Phosphopantothenate. ATP + Pantothenate <=> ADP + D-4'-Phosphopantothenate (R03018, EC 2.7.1.33). Catalysed by type III pantothenate kinase: M062_22545.
(2) D-4'-Phosphopantothenate => (R)-4'-Phosphopantothenoyl-L-cysteine. CTP + D-4'-Phosphopantothenate + L-Cysteine <=> CMP + Diphosphate + (R)-4'-Phosphopantothenoyl-L-cysteine (R04231, EC 6.3.2.5). Catalysed by phosphopantothenoylcysteine decarboxylase / phosphopantothenate---cysteine ligase: M062_28025.
(3) (R)-4'-Phosphopantothenoyl-L-cysteine => Pantetheine 4'-phosphate. (R)-4'-Phosphopantothenoyl-L-cysteine <=> Pantetheine 4'-phosphate + CO2 (R03269, EC 4.1.1.36). Catalysed by phosphopantothenoylcysteine decarboxylase / phosphopantothenate---cysteine ligase: M062_28025.
(4) Pantetheine 4'-phosphate <=> Dephospho-CoA. ATP + Pantetheine 4'-phosphate <=> Diphosphate + Dephospho-CoA (R03035, EC 2.7.7.3). Catalysed by pantetheine-phosphate adenylyltransferase: M062_01815.
(5) Dephospho-CoA => CoA. ATP + Dephospho-CoA <=> ADP + CoA (R00130, EC 2.7.1.24). Catalysed by dephospho-CoA kinase: coaE (M062_23835).

[Pyrimidine degradation, uracil => beta-alanine, thymine => 3-aminoisobutanoate (module M00046, complete in this genome)]
(1) Uracil <=> 5,6-Dihydrouracil. 5,6-Dihydrouracil + NAD+ <=> Uracil + NADH + H+ (R00977, EC 1.3.1.1). Catalysed by dihydropyrimidine dehydrogenase (NAD+) subunit PreT: M062_02210; dihydropyrimidine dehydrogenase (NAD+) subunit PreA: M062_02205.
(2) 5,6-Dihydrouracil => 3-Ureidopropionate. 5,6-Dihydrouracil + H2O <=> 3-Ureidopropionate (R02269, EC 3.5.2.2). Catalysed by dihydropyrimidinase: M062_02215.
(3) 3-Ureidopropionate => beta-Alanine. 3-Ureidopropionate + H2O <=> beta-Alanine + CO2 + Ammonia (R00905, EC 3.5.1.6). Catalysed by beta-ureidopropionase / N-carbamoyl-L-amino-acid hydrolase: M062_02225.
(4) New starting compound: Thymine => (R)-5,6-Dihydrothymine. (R)-5,6-Dihydrothymine + NAD+ <=> Thymine + NADH + H+ (R11026, EC 1.3.1.1). Catalysed by dihydropyrimidine dehydrogenase (NAD+) subunit PreT: M062_02210; dihydropyrimidine dehydrogenase (NAD+) subunit PreA: M062_02205.
(5) (R)-5,6-Dihydrothymine => (R)-3-Ureidoisobutyrate. (R)-5,6-Dihydrothymine + H2O <=> (R)-3-Ureidoisobutyrate (R03055, EC 3.5.2.2). Catalysed by dihydropyrimidinase: M062_02215.
(6) (R)-3-Ureidoisobutyrate => (R)-3-Amino-2-methylpropanoate. (R)-3-Ureidoisobutyrate + H2O <=> (R)-3-Amino-2-methylpropanoate + CO2 + Ammonia (R04666, EC 3.5.1.6). Catalysed by beta-ureidopropionase / N-carbamoyl-L-amino-acid hydrolase: M062_02225.

[Further reactions]
* 3-Aminopropanal => beta-Alanine. 3-Aminopropanal + NAD+ + H2O <=> beta-Alanine + NADH + H+ (R00904, EC 1.2.1.3). Catalysed by aldehyde dehydrogenase (NAD+): M062_25845.
* Pantetheine 4'-phosphate <=> Dephospho-CoA. Dephospho-CoA + H2O <=> Pantetheine 4'-phosphate + AMP (R03036, EC 3.6.1.9). Catalysed by nucleoside triphosphate diphosphatase: M062_04585.
* Acyl-carrier protein => Pantetheine 4'-phosphate + Apo-[acyl-carrier protein]. Acyl-carrier protein + H2O <=> Pantetheine 4'-phosphate + Apo-[acyl-carrier protein] (R01623, EC 3.1.4.14). Catalysed by acyl carrier protein phosphodiesterase: M062_22940.
* Pyruvate => (S)-2-Acetolactate. (S)-2-Acetolactate + CO2 <=> 2 Pyruvate (R00226, EC 2.2.1.6). Catalysed by acetolactate synthase I/II/III large subunit: M062_07610, M062_10600, M062_22030, M062_24760; acetolactate synthase I/III small subunit: M062_24755.
* (S)-2-Acetolactate => (R)-2,3-Dihydroxy-3-methylbutanoate. (R)-2,3-Dihydroxy-3-methylbutanoate + NADP+ <=> (S)-2-Acetolactate + NADPH + H+ (R04439, EC 1.1.1.86). Catalysed by ketol-acid reductoisomerase: M062_24750.
* (R)-2,3-Dihydroxy-3-methylbutanoate => 3-Methyl-2-oxobutanoic acid. (R)-2,3-Dihydroxy-3-methylbutanoate <=> 3-Methyl-2-oxobutanoic acid + H2O (R04441, EC 4.2.1.9). Catalysed by dihydroxy-acid dehydratase: M062_01765.
* Pantetheine => Pantetheine 4'-phosphate. ATP + Pantetheine <=> ADP + Pantetheine 4'-phosphate (R02971, EC 2.7.1.33). Catalysed by type III pantothenate kinase: M062_22545.
* N-((R)-Pantothenoyl)-L-cysteine => (R)-4'-Phosphopantothenoyl-L-cysteine. ATP + N-((R)-Pantothenoyl)-L-cysteine <=> ADP + (R)-4'-Phosphopantothenoyl-L-cysteine (R04391, EC 2.7.1.33). Catalysed by type III pantothenate kinase: M062_22545.

[Compounds on the reference map, across all species]
CoA; Pyruvate; L-Aspartate; Adenosine 3',5'-bisphosphate; L-Cysteine; beta-Alanine; Uracil; 3-Methyl-2-oxobutanoic acid; L-Valine; Acyl-carrier protein; 5,6-Dihydrouracil; (R)-Pantoate; Spermine; Pantetheine; Pantothenate; Dephospho-CoA; 2-Dehydropantoate; (R)-4-Dehydropantoate; (R)-3,3-Dimethylmalate; Pantetheine 4'-phosphate; 3-Ureidopropionate; D-4'-Phosphopantothenate; Apo-[acyl-carrier protein]; N-((R)-Pantothenoyl)-L-cysteine; (R)-2,3-Dihydroxy-3-methylbutanoate; (R)-4'-Phosphopantothenoyl-L-cysteine; 3-Aminopropanal; Pantothenol; (S)-2-Acetolactate; (R)-4-Phosphopantoate

[Modules complete in this genome]
* Valine/isoleucine biosynthesis, pyruvate => valine / 2-oxobutanoate => isoleucine (M00019)
* Pyrimidine degradation, uracil => beta-alanine, thymine => 3-aminoisobutanoate (M00046)
* Pantothenate biosynthesis, valine/L-aspartate => pantothenate (M00119)
* Coenzyme A biosynthesis, pantothenate => CoA (M00120)

[Related pathways]
* Glycolysis / Gluconeogenesis; Pyrimidine metabolism; Alanine, aspartate and glutamate metabolism; Cysteine and methionine metabolism; Arginine and proline metabolism; beta-Alanine metabolism; Propanoate metabolism
